One subsystem of iHQW-TK_v2 (1) (AlCenme1/SM-GSMM-H.walsbyi), a genome-scale metabolic model of an organism or community that the file does not name: 7 reactions and 1 gene.
The model file names no subsystems; reactions are grouped by the subsystem or pathway that their identifiers have in BiGG, VMH, KEGG or MetaCyc, so a group may be only a fragment of its pathway.

- 4 Hydroxypentanoate + ATP + CoA → 4 Hydroxypentanoyl CoA + AMP + Diphosphate in the cytosol. 4 Hydroxypentanoate CoA ligase, encoded by acs2. Rhea 40918; KEGG R35340; MetaNetX MNXR_4HPTNCOAL.
- 4 Hydroxypentanoyl CoA + ATP → 4 Phosphooxypentanoyl CoA + ADP + H+ in the cytosol. 4 Hydroxypentanoyl CoA kinase (EC 2.7.1.1), no gene assigned. Rhea 72052; KEGG R21373; MetaNetX MNXR_4HPTNCOAK.
- 4 Phosphooxypentanoyl CoA → 3 Pentenoyl CoA + Phosphate in the cytosol. 4 (Phosphooxy pentanoyl CoA mutase, no gene assigned. Rhea 26883; KEGG R40233; MetaNetX MNXR_4POPCOAM.
- 3 Pentenoyl CoA ⇌ 2 Pentenoyl CoA in the cytosol. 4 (Phosphooxy pentanoyl CoA mutase, no gene assigned. Rhea 25734; KEGG R58193; MetaNetX MNXR_4POPCOAM2.
- 2 Pentenoyl CoA + H2O → 3-Hydroxypentoyl-CoA in the cytosol. 4 (Phosphooxy pentanoyl CoA mutase, no gene assigned. Rhea 27708; KEGG R54083; MetaNetX MNXR_4POPCOAM3.
- 4 Oxopentanoate + ATP + CoA → 4 Oxopentanoyl CoA + AMP + Diphosphate in the cytosol. Levulinate CoA ligase, encoded by acs2. Rhea 11406; KEGG R52086; MetaNetX MNXR_LEVUACOAL.
- 4 Oxopentanoyl CoA + H+ + NADPH → 4 Hydroxypentanoyl CoA + NADP+ in the cytosol. 4 Oxopentanoyl CoA 4 dehydrogenase (NADP) (EC 1.1.1.1), no gene assigned. Rhea 83503; KEGG R18021; MetaNetX MNXR_4OXPTCOADHy.

Subsystem: Alternate Carbon, Levulinate Metabolism